AGORA2 Campylobacter jejuni subsp jejuni LMG 23210: Purine synthesis
Organism: Campylobacter jejuni subsp jejuni LMG 23210
11 reactions and 13 genes.

1. adenylsuccinate lyase (ADSL1r), EC 4.3.2.2
   N6-(1,2-Dicarboxyethyl)-AMP <-> AMP + Fumarate  (cytosol)
   Genes: (WP_002852998.1 or CJE95_RS05735 or WP_002857713.1) or (WP_002857713.1 or WP_002852998.1 or CJE95_RS05735)

2. adenylosuccinate lyase (ADSL2r), EC 4.3.2.2
   (S)-2-[5-Amino-1-(5-phospho-D-ribosyl)imidazole-4-carboxamido]succinate <-> 5-Amino-1-(5-Phospho-D-ribosyl)imidazole-4-carboxamide + Fumarate  (cytosol)
   Genes: (WP_002852998.1 or CJE95_RS05735 or WP_002857713.1) or (WP_002852998.1 or CJE95_RS05735 or WP_002857713.1)

3. Phosphoribosylaminoimidazolecarboxamide Formyltransferase (AICART), EC 2.1.2.3
   10-Formyltetrahydrofolate + 5-Amino-1-(5-Phospho-D-ribosyl)imidazole-4-carboxamide <-> 5-Formamido-1-(5-phospho-D-ribosyl)imidazole-4-carboxamide + 5,6,7,8-Tetrahydrofolate  (cytosol)
   Genes: 889237.3.1336_12.peg

4. IMP Cyclohydrolase (IMPC), EC 2.1.2.3, 3.5.4.10
   H2O + IMP <-> 5-Formamido-1-(5-phospho-D-ribosyl)imidazole-4-carboxamide  (cytosol)
   Genes: 889237.3.1336_12.peg

5. Glutamine Phosphoribosyldiphosphate Amidotransferase (GLUPRT), EC 2.4.2.14
   L-glutamine + H2O + 5-Phospho-alpha-D-ribose 1-diphosphate -> L-glutamate + Diphosphate + 5-Phospho-beta-D-ribosylamine  (cytosol)
   Genes: 889237.3.828.peg

6. phosphoribosylglycinamide synthetase (PRAGS), EC 6.3.4.13
   ATP + Glycine + 5-Phospho-beta-D-ribosylamine -> ADP + N1-(5-Phospho-D-ribosyl)glycinamide + H+ + phosphate  (cytosol)
   Genes: 889237.3.463.peg

7. phosphoribosylglycinamide formyltransferase, irreversible (GARFTi), EC 2.1.2.2
   10-Formyltetrahydrofolate + N1-(5-Phospho-D-ribosyl)glycinamide -> N2-Formyl-N1-(5-phospho-D-ribosyl)glycinamide + H+ + 5,6,7,8-Tetrahydrofolate  (cytosol)
   Genes: 889237.3.819_3.peg

8. Phosphoribosylformylglycinamidine Synthase (PRFGS), EC 6.3.5.3
   ATP + N2-Formyl-N1-(5-phospho-D-ribosyl)glycinamide + L-glutamine + H2O -> ADP + 2-(Formamido)-N1-(5-phospho-D-ribosyl)acetamidine + L-glutamate + H+ + phosphate  (cytosol)
   Genes: 889237.3.1334_5.peg or 889237.3.1431_7.peg or 889237.3.1432_6.peg

9. phosphoribosylaminoimidazole synthase (PRAIS), EC 6.3.3.1
   ATP + 2-(Formamido)-N1-(5-phospho-D-ribosyl)acetamidine -> ADP + 5-amino-1-(5-phospho-D-ribosyl)imidazole + 2 H+ + phosphate  (cytosol)
   Genes: 889237.3.1533_8.peg

10. Phosphoribosylaminoimidazole carboxylase (AIRC4), EC 4.1.1.21
   5-amino-1-(5-phospho-D-ribosyl)imidazole + ATP + Bicarbonate -> 5-amino-1-(5-phospho-D-ribosyl)imidazole-4-carboxylate + ADP + H+ + phosphate  (cytosol)
   Genes: 889237.3.319_22.peg

11. phosphoribosylaminoimidazolesuccinocarboxamide synthase (PRASCSi), EC 6.3.2.6
   5-amino-1-(5-phospho-D-ribosyl)imidazole-4-carboxylate + L-aspartate + ATP -> (S)-2-[5-Amino-1-(5-phospho-D-ribosyl)imidazole-4-carboxamido]succinate + ADP + H+ + phosphate  (cytosol)
   Genes: 889237.3.1430_10.peg

Genes: WP_002852998.1, CJE95_RS05735, WP_002857713.1, 889237.3.1336_12.peg, 889237.3.319_22.peg, 889237.3.819_3.peg, 889237.3.828.peg, 889237.3.463.peg, 889237.3.1533_8.peg, 889237.3.1430_10.peg, 889237.3.1334_5.peg, 889237.3.1431_7.peg, 889237.3.1432_6.peg